Generated from the BioCyc Pathway/Genome Database Ruegeria pomeroyi DSS-3 (C-CoMP-STC/rpom-fba): Terpenoid backbone biosynthesis
Organism: an organism or community that the file does not name
9 reactions and 7 genes.
The model file names no subsystems; reactions are grouped by the subsystem or pathway that their identifiers have in BiGG, VMH, KEGG or MetaCyc, so a group may be only a fragment of its pathway.

reaction | equation | compartment | EC | gene rule | PMID
DXPREDISOM-RXN | 1-deoxy-D-xylulose 5-phosphate + NADPH + H+ -> 2-C-methyl-D-erythritol 4-phosphate + NADP+ | CCO-CYTOSOL | 1.1.1.267 | dxr [SPO_RS08470] | -
2.7.7.60-RXN | H+ + 2-C-methyl-D-erythritol 4-phosphate + CTP -> 4-(cytidine 5'-diphospho)-2-C-methyl-D-erythritol + diphosphate | CCO-CYTOSOL | 2.7.7.60 | SPO_RS10600 | -
2.7.1.148-RXN | 4-(cytidine 5'-diphospho)-2-C-methyl-D-erythritol + ATP -> H+ + 2-phospho-4-(cytidine 5'-diphospho)-2-C-methyl-D-erythritol + ADP | CCO-CYTOSOL | 2.7.1.148 | SPO_RS01625 | -
RXN0-302 | 2-phospho-4-(cytidine 5'-diphospho)-2-C-methyl-D-erythritol -> 2-C-methyl-D-erythritol-2,4-cyclodiphosphate + CMP | CCO-CYTOSOL | 4.6.1.12 | SPO_RS10600 | -
RXN0-882 | 2-C-methyl-D-erythritol-2,4-cyclodiphosphate + 2 a reduced ferredoxin [iron-sulfur] cluster + H+ -> (E)-4-hydroxy-3-methylbut-2-en-1-yl diphosphate + 2 an oxidized ferredoxin [iron-sulfur] cluster + H2O | CCO-CYTOSOL | 1.17.7.1 | ispG [SPO_RS13160] | -
RXN0-884 | (E)-4-hydroxy-3-methylbut-2-en-1-yl diphosphate + 2 a reduced ferredoxin [iron-sulfur] cluster + 2 H+ -> prenyl diphosphate + 2 an oxidized ferredoxin [iron-sulfur] cluster + H2O | CCO-CYTOSOL | 1.17.7.4 | ispH [SPO_RS16245] | -
IPPISOM-RXN | 3-methylbut-3-en-1-yl diphosphate <-> prenyl diphosphate | CCO-CYTOSOL | 5.3.3.2 | idi [SPO_RS00670] | -
ISPH2-RXN | (E)-4-hydroxy-3-methylbut-2-en-1-yl diphosphate + 2 a reduced ferredoxin [iron-sulfur] cluster + 2 H+ -> 3-methylbut-3-en-1-yl diphosphate + 2 an oxidized ferredoxin [iron-sulfur] cluster + H2O | CCO-CYTOSOL | 1.17.7.4 | ispH [SPO_RS16245] | -
HYDROXYMETHYLGLUTARYL-COA-REDUCTASE-RXN | (R)-mevalonate + 2 NAD+ + CoA <-> (S)-3-hydroxy-3-methylglutaryl-CoA + 2 NADH + 2 H+ | CCO-CYTOSOL | 1.1.1.88 | SPO_RS20655 | -